Pathway: D-Amino acid metabolism - Listeria monocytogenes 08-5578 (serotype 1/2a)
KEGG pathway lmn00470
Organism: Listeria monocytogenes 08-5578 (serotype 1/2a) (Prokaryotes > Bacteria > Bacilli > Listeria)
Derived from the reference map by orthology, which does not show that the pathway is active here.
Class: Metabolism > Metabolism of other amino acids

[Reactions]
* D-Ornithine <=> 5-Amino-2-oxopentanoic acid. D-Ornithine + 2-Oxo acid <=> 5-Amino-2-oxopentanoic acid + D-Amino acid (R02459, EC 2.6.1.21). Catalysed by D-alanine transaminase: daaA (LM5578_1766).
* D-Arginine <=> 5-Guanidino-2-oxopentanoate. D-Arginine + 2-Oxo acid <=> 5-Guanidino-2-oxopentanoate + D-Amino acid (R02924, EC 2.6.1.21). Catalysed by D-alanine transaminase: daaA.
* L-Alanine <=> D-Alanine (R00401, EC 5.1.1.1). Catalysed by alanine racemase: dal (LM5578_0966).
* D-Alanine <=> Pyruvate. D-Alanine + 2-Oxoglutarate <=> Pyruvate + D-Glutamate (R01148, EC 2.6.1.21). Catalysed by D-alanine transaminase: daaA.
* D-Alanine => D-Alanyl-D-alanine. ATP + 2 D-Alanine <=> ADP + Orthophosphate + D-Alanyl-D-alanine (R01150, EC 6.3.2.4). Catalysed by D-alanine-D-alanine ligase: ddl (LM5578_0934).
* D-Alanine <=> Pyruvate. D-Amino acid + Pyruvate <=> 2-Oxo acid + D-Alanine (R01344, EC 2.6.1.21). Catalysed by D-alanine transaminase: daaA.
* D-Alanine => O-D-Alanyl-poly(ribitol phosphate). ATP + D-Alanine + Poly(ribitol phosphate) <=> AMP + Diphosphate + O-D-Alanyl-poly(ribitol phosphate) (R02718, EC 6.1.1.13). Catalysed by D-alanine--poly(phosphoribitol) ligase subunit 1: dltA (LM5578_1055); D-alanine--poly(phosphoribitol) ligase subunit 2: dltC (LM5578_1053).
* D-Glutamine => D-Glutamate. D-Glutamine + H2O <=> D-Glutamate + Ammonia (R01579, EC 3.5.1.2). Catalysed by phosphoribosylformylglycinamidine synthase subunit PurQ / glutaminase: purL (LM5578_1970).
* D-Glutamate => UDP-N-acetylmuramoyl-L-alanyl-D-glutamate. ATP + UDP-N-acetylmuramoyl-L-alanine + D-Glutamate <=> ADP + Orthophosphate + UDP-N-acetylmuramoyl-L-alanyl-D-glutamate (R02783, EC 6.3.2.9). Catalysed by UDP-N-acetylmuramoylalanine--D-glutamate ligase: murD (LM5578_2239).
* L-Glutamate <=> D-Glutamate (R00260, EC 5.1.1.3). Catalysed by glutamate racemase: racE (LM5578_1310).
* D-Phenylalanine <=> Phenylpyruvate. D-Phenylalanine + 2-Oxoglutarate <=> Phenylpyruvate + D-Glutamate (R01582, EC 2.6.1.21). Catalysed by D-alanine transaminase: daaA.
* LL-2,6-Diaminoheptanedioate <=> meso-2,6-Diaminoheptanedioate (R02735, EC 5.1.1.7). Catalysed by diaminopimelate epimerase: dapF (LM5578_2220).
* meso-2,6-Diaminoheptanedioate => L-Lysine. meso-2,6-Diaminoheptanedioate <=> L-Lysine + CO2 (R00451, EC 4.1.1.20). Catalysed by diaminopimelate decarboxylase: lysA (LM5578_2153).
* D-Lysine => 6-Amino-2-oxohexanoate. D-Lysine + 2-Oxo acid <=> 6-Amino-2-oxohexanoate + D-Amino acid (R02851, EC 2.6.1.21). Catalysed by D-alanine transaminase: daaA.

[Compounds on the reference map, across all species]
Pyruvate; L-Glutamate; 2-Oxoglutarate; Oxaloacetate; Glycine; L-Alanine; L-Lysine; L-Aspartate; L-Arginine; L-Glutamine; L-Serine; L-Methionine; L-Ornithine; L-Phenylalanine; Acetaldehyde; L-Cysteine; D-Alanine; Putrescine; L-Histidine; L-Proline; Phenylpyruvate; L-Threonine; D-Glutamate; D-Aspartate; 5-Aminopentanoate; 2,5-Dioxopentanoate; D-Ornithine; N-Acetyl-L-glutamate; LL-2,6-Diaminoheptanedioate; meso-2,6-Diaminoheptanedioate; UDP-N-acetylmuramoyl-L-alanyl-D-glutamate; D-Lysine; D-Serine; D-Proline; D-Arginine; D-Cysteine; D-Glutamine; D-Threonine; D-Methionine; D-Alanyl-D-alanine; 5-Amino-2-oxopentanoic acid; Hydroxyproline; 4-Methylthio-2-oxobutanoic acid; Bacitracin; Cadaverine; D-Lombricine; 5-Oxo-D-proline; D-Phenylalanine; N-Phospho-D-lombricine; 6-Amino-2-oxohexanoate; 2-Amino-4-oxopentanoic acid; cis-4-Hydroxy-D-proline; 1-Pyrroline-2-carboxylate; 5-Guanidino-2-oxopentanoate; 5-D-Glutamyl-D-glutamyl-peptide; (2R,4S)-2,4-Diaminopentanoate; O-D-Alanyl-poly(ribitol phosphate); 1-Pyrroline-4-hydroxy-2-carboxylate; D-Alanyl-alanyl-poly(glycerolphosphate); (2R,5S)-2,5-Diaminohexanoate; N-Acetyl-D-phenylalanine; 2-Amino-5-oxohexanoate; Linatine; 2-Oxo-4-hydroxy-5-aminovalerate; Pyrrole-2-carboxylate; D-Histidine; Staphylopine; (2S)-2-Amino-4-{[(1R)-1-carboxy-2-(1H-imidazol-4-yl)ethyl]amino}butanoate; N-Acetyl-D-glutamate

[Related pathways]
* Glycolysis / Gluconeogenesis; Citrate cycle (TCA cycle); Alanine, aspartate and glutamate metabolism; Glycine, serine and threonine metabolism; Cysteine and methionine metabolism; Lysine biosynthesis; Lysine degradation; Arginine and proline metabolism; Histidine metabolism; Phenylalanine metabolism; Peptidoglycan biosynthesis; Pyruvate metabolism
